AGORA2 Campylobacter coli 80352: Fatty acid synthesis
Organism: Campylobacter coli 80352
109 reactions and 9 genes.

1. 2-methylpropionyl-ACPmalonyl-[acyl-carrier-protein] C-acyltransferase (decarboxylating) (3OAS2M3), EC 2.3.1.41
   2-methylpropionyl-ACP,isobutyryl-ACP + H+ + Malonyl-[acyl-carrier protein] → 4-methyl-3-oxo-pentanoyl-ACP + acyl carrier protein + CO2  (cytosol)
   Genes: (CCO14_RS06400 or CCO14_RS04855) and CCO14_RS04945

2. 4-methyl-3-oxo-pentanoyl-ACPNADP+ oxidoreductase (3OAR4M5), EC 1.1.1.100
   4-methyl-3-oxo-pentanoyl-ACP + H+ + NADPH ⇌ 4-methyl-3-hydroxy-pentanoyl-ACP + NADP+  (cytosol)
   Genes: CCO14_RS04925 or CCO14_RS03020 or CCO14_RS06980

3. acyl-[acyl-carrier-protein] synthetase  (n-C12:0) (AACPS7), EC 6.2.1.20
   acyl carrier protein + ATP + laurate → AMP + Dodecanoyl-ACP (n-C12:0ACP) + Diphosphate  (cytosol)

4. 3-oxoacyl-[acyl-carrier-protein] synthase (n-C14:0) (3OAS140), EC 2.3.1.41
   Dodecanoyl-ACP (n-C12:0ACP) + H+ + Malonyl-[acyl-carrier protein] → 3-Oxotetradecanoyl-[acyl-carrier protein] + acyl carrier protein + CO2  (cytosol)
   Genes: (CCO14_RS06400 or CCO14_RS04855) and CCO14_RS04945

5. 3-oxoacyl-[acyl-carrier-protein] reductase (n-C14:0) (3OAR140), EC 1.1.1.100
   3-Oxotetradecanoyl-[acyl-carrier protein] + H+ + NADPH ⇌ (R)-3-Hydroxytetradecanoyl-[acyl-carrier protein] + NADP+  (cytosol)
   Genes: (CCO14_RS04925 or CCO14_RS03020 or CCO14_RS06980) or WP_002778432.1

6. 3-hydroxyacyl-[acyl-carrier-protein] dehydratase (n-C14:0) (3HAD140), EC 4.2.1.59
   (R)-3-Hydroxytetradecanoyl-[acyl-carrier protein] → H2O + trans-Tetradec-2-enoyl-[acyl-carrier protein]  (cytosol)

7. enoyl-[acyl-carrier-protein] reductase (NADH) (n-C14:0) (EAR140x), EC 1.3.1.9
   H+ + NADH + trans-Tetradec-2-enoyl-[acyl-carrier protein] → Myristoyl-ACP (n-C14:0ACP) + NAD+  (cytosol)
   Genes: CCO14_RS06070

8. 3-oxoacyl-[acyl-carrier-protein] synthase (n-C16:0) (3OAS160), EC 2.3.1.41
   H+ + Malonyl-[acyl-carrier protein] + Myristoyl-ACP (n-C14:0ACP) → 3-Oxohexadecanoyl-[acyl-carrier protein] + acyl carrier protein + CO2  (cytosol)
   Genes: CCO14_RS04945 and (CCO14_RS04855 or CCO14_RS06400)

9. 3-oxoacyl-[acyl-carrier-protein] reductase (n-C16:0) (3OAR160), EC 1.1.1.100
   3-Oxohexadecanoyl-[acyl-carrier protein] + H+ + NADPH ⇌ R-3-hydroxypalmitoyl-[acyl-carrier protein] + NADP+  (cytosol)
   Genes: (CCO14_RS06980 or CCO14_RS03020 or CCO14_RS04925) or WP_002778432.1

10. 3-methylbutanoyl-ACPmalonyl-[acyl-carrier-protein] C-acyltransferase (decarboxylating) (3OAS3M4), EC 2.3.1.41
   3-methylbutanoyl-ACP,isovaleryl-ACP + H+ + Malonyl-[acyl-carrier protein] → 5-methyl-3-oxo-hexanoyl-ACP + acyl carrier protein + CO2  (cytosol)
   Genes: (CCO14_RS04855 or CCO14_RS06400) and CCO14_RS04945

11. 5-methyl-3-oxo-hexanoyl-ACPNADP+ oxidoreductase (3OAR5M6), EC 1.1.1.100
   5-methyl-3-oxo-hexanoyl-ACP + H+ + NADPH ⇌ 5-methyl-3-hydroxy-hexanoyl-ACP + NADP+  (cytosol)
   Genes: CCO14_RS03020 or CCO14_RS06980 or CCO14_RS04925

12. 5-methyl-3-hydroxy-hexanoyl-ACP hydro-lyase (3HAD5M6), EC 4.2.1.59
   5-methyl-3-hydroxy-hexanoyl-ACP → 5-methyl-trans-hex-2-enoyl-ACP + H2O  (cytosol)

13. 5-methyl-trans-hex-2-enoyl-ACPNAD+ oxidoreductase (A-specific) (EAR5M6x), EC 1.3.1.9
   5-methyl-trans-hex-2-enoyl-ACP + H+ + NADH → 5-methyl-hexanoyl-ACP + NAD+  (cytosol)
   Genes: CCO14_RS06070

14. 5-methyl-hexanoyl-ACPmalonyl-[acyl-carrier-protein] C-acyltransferase (decarboxylating) (3OAS5M6), EC 2.3.1.41
   5-methyl-hexanoyl-ACP + H+ + Malonyl-[acyl-carrier protein] → 7-methyl-3-oxo-octanoyl-ACP + acyl carrier protein + CO2  (cytosol)
   Genes: CCO14_RS04945 and (CCO14_RS06400 or CCO14_RS04855)

15. 7-methyl-3-oxo-octanoyl-ACPNADP+ oxidoreductase (3OAR7M8), EC 1.1.1.100
   7-methyl-3-oxo-octanoyl-ACP + H+ + NADPH ⇌ 7-methyl-3-hydroxy-octanoyl-ACP + NADP+  (cytosol)
   Genes: CCO14_RS04925 or CCO14_RS03020 or CCO14_RS06980

16. 7-methyl-3-hydroxy-octanoyl-ACP hydro-lyase (3HAD7M8), EC 4.2.1.59
   7-methyl-3-hydroxy-octanoyl-ACP → 7-methyl-trans-oct-2-enoyl-ACP + H2O  (cytosol)

17. 7-methyl-trans-oct-2-enoyl-ACPNAD+ oxidoreductase (A-specific) (EAR7M8x), EC 1.3.1.9
   7-methyl-trans-oct-2-enoyl-ACP + H+ + NADH → 7-methyl-octanoyl-ACP + NAD+  (cytosol)
   Genes: CCO14_RS06070

18. 7-methyl-octanoyl-ACPmalonyl-[acyl-carrier-protein] C-acyltransferase (decarboxylating) (3OAS7M8), EC 2.3.1.41
   7-methyl-octanoyl-ACP + H+ + Malonyl-[acyl-carrier protein] → 9-methyl-3-oxo-decanoyl-ACP + acyl carrier protein + CO2  (cytosol)
   Genes: CCO14_RS04945 and (CCO14_RS06400 or CCO14_RS04855)

19. 9-methyl-3-oxo-decanoyl-ACPNADP+ oxidoreductase (3OAR9M10), EC 1.1.1.100
   9-methyl-3-oxo-decanoyl-ACP + H+ + NADPH ⇌ 9-methyl-3-hydroxy-decanoyl-ACP + NADP+  (cytosol)
   Genes: CCO14_RS03020 or CCO14_RS06980 or CCO14_RS04925

20. 9-methyl-3-hydroxy-decanoyl-ACP hydro-lyase (3HAD9M10), EC 4.2.1.59
   9-methyl-3-hydroxy-decanoyl-ACP → 9-methyl-trans-dec-2-enoyl-ACP + H2O  (cytosol)

21. 9-methyl-trans-dec-2-enoyl-ACPNAD+ oxidoreductase (A-specific) (EAR9M10x), EC 1.3.1.9
   9-methyl-trans-dec-2-enoyl-ACP + H+ + NADH → 9-methyl-decanoyl-ACP + NAD+  (cytosol)
   Genes: CCO14_RS06070

22. 9-methyl-decanoyl-ACPmalonyl-[acyl-carrier-protein] C-acyltransferase (decarboxylating) (3OAS9M10), EC 2.3.1.41
   9-methyl-decanoyl-ACP + H+ + Malonyl-[acyl-carrier protein] → 11-methyl-3-oxo-dodecanoyl-ACP + acyl carrier protein + CO2  (cytosol)
   Genes: CCO14_RS04945 and (CCO14_RS06400 or CCO14_RS04855)

23. 11-methyl-3-oxo-dodecanoyl-ACPNADP+ oxidoreductase (3OAR11M12), EC 1.1.1.100
   11-methyl-3-oxo-dodecanoyl-ACP + H+ + NADPH ⇌ 11-methyl-3-hydroxy-dodecanoyl-ACP + NADP+  (cytosol)
   Genes: CCO14_RS03020 or CCO14_RS06980 or CCO14_RS04925

24. 11-methyl-3-hydroxy-dodecanoyl-ACP hydro-lyase (3HAD11M12), EC 4.2.1.59
   11-methyl-3-hydroxy-dodecanoyl-ACP → 11-methyl-trans-dodec-2-enoyl-ACP + H2O  (cytosol)

25. 11-methyl-trans-dodec-2-enoyl-ACPNAD+ oxidoreductase (A-specific) (EAR11M12x), EC 1.3.1.9
   11-methyl-trans-dodec-2-enoyl-ACP + H+ + NADH → 11-methyl-dodecanoyl-ACP + NAD+  (cytosol)
   Genes: CCO14_RS06070

26. 11-methyl-dodecanoyl-ACPmalonyl-[acyl-carrier-protein] C-acyltransferase (decarboxylating) (3OAS11M12), EC 2.3.1.41
   11-methyl-dodecanoyl-ACP + H+ + Malonyl-[acyl-carrier protein] → 13-methyl-3-oxo-tetra-decanoyl-ACP + acyl carrier protein + CO2  (cytosol)
   Genes: CCO14_RS04945 and (CCO14_RS04855 or CCO14_RS06400)

27. 13-methyl-3-oxo-tetra-decanoyl-ACPNADP+ oxidoreductase (3OAR13M14), EC 1.1.1.100
   13-methyl-3-oxo-tetra-decanoyl-ACP + H+ + NADPH ⇌ 13-methyl-3-hydroxy-tetra-decanoyl-ACP + NADP+  (cytosol)
   Genes: CCO14_RS06980 or CCO14_RS03020 or CCO14_RS04925

28. 13-methyl-3-hydroxy-tetra-decanoyl-ACP hydro-lyase (3HAD13M14), EC 4.2.1.59
   13-methyl-3-hydroxy-tetra-decanoyl-ACP → 13-methyl-trans-tetra-dec-2-enoyl-ACP + H2O  (cytosol)

29. 13-methyl-trans-tetra-dec-2-enoyl-ACPNAD+ oxidoreductase (A-specific) (EAR13M14x), EC 1.3.1.9
   13-methyl-trans-tetra-dec-2-enoyl-ACP + H+ + NADH → 13-methyl-tetra-decanoyl-ACP + NAD+  (cytosol)
   Genes: CCO14_RS06070

30. 13-methyl-tetra-decanoyl-ACPmalonyl-[acyl-carrier-protein] C-acyltransferase (decarboxylating) (3OAS13M14), EC 2.3.1.41
   13-methyl-tetra-decanoyl-ACP + H+ + Malonyl-[acyl-carrier protein] → 15-methyl-3-oxo-hexa-decanoyl-ACP + acyl carrier protein + CO2  (cytosol)
   Genes: CCO14_RS04945 and (CCO14_RS04855 or CCO14_RS06400)

31. 15-methyl-3-oxo-hexa-decanoyl-ACPNADP+ oxidoreductase (3OAR15M16), EC 1.1.1.100
   15-methyl-3-oxo-hexa-decanoyl-ACP + H+ + NADPH ⇌ 15-methyl-3-hydroxy-hexa-decanoyl-ACP + NADP+  (cytosol)
   Genes: CCO14_RS04925 or CCO14_RS03020 or CCO14_RS06980

32. 15-methyl-3-hydroxy-hexa-decanoyl-ACP hydro-lyase (3HAD15M16), EC 4.2.1.59
   15-methyl-3-hydroxy-hexa-decanoyl-ACP → 15-methyl-trans-hexa-dec-2-enoyl-ACP + H2O  (cytosol)

33. 15-methyl-trans-hexa-dec-2-enoyl-ACPNAD+ oxidoreductase (A-specific) (EAR15M16x), EC 1.3.1.9
   15-methyl-trans-hexa-dec-2-enoyl-ACP + H+ + NADH → 15-methyl-hexa-decanoyl-ACP + NAD+  (cytosol)
   Genes: CCO14_RS06070

34. 4-methyl-3-oxo-hexanoyl-ACPmalonyl-[acyl-carrier-protein] C-acyltransferase (decarboxylating) (3OAS4M3O6), EC 2.3.1.41
   2-methylbutanoyl-ACP,2-methylbutyryl-ACP + H+ + Malonyl-[acyl-carrier protein] → 4-methyl-3-oxo-hexanoyl-ACP + acyl carrier protein + CO2  (cytosol)
   Genes: (CCO14_RS06400 or CCO14_RS04855) and CCO14_RS04945

35. 4-methyl-3-oxo-hexanoyl-ACPNADP+ oxidoreductase (3OAR4M6), EC 1.1.1.100
   4-methyl-3-oxo-hexanoyl-ACP + H+ + NADPH ⇌ 4-methyl-3-hydroxy-hexanoyl-ACP + NADP+  (cytosol)
   Genes: CCO14_RS06980 or CCO14_RS03020 or CCO14_RS04925

36. 4-methyl-3-hydroxy-hexanoyl-ACP hydro-lyase (3HAD4M6), EC 4.2.1.59
   4-methyl-3-hydroxy-hexanoyl-ACP → 4-methyl-trans-hex-2-enoyl-ACP + H2O  (cytosol)

37. 4-methyl-trans-hex-2-enoyl-ACPNAD+ oxidoreductase (A-specific) (EAR4M6x), EC 1.3.1.9
   4-methyl-trans-hex-2-enoyl-ACP + H+ + NADH → 4-methyl-hexanoyl-ACP + NAD+  (cytosol)
   Genes: CCO14_RS06070

38. 4-methyl-hexanoyl-ACPmalonyl-[acyl-carrier-protein] C-acyltransferase (decarboxylating) (3OAS4M6), EC 2.3.1.41
   4-methyl-hexanoyl-ACP + H+ + Malonyl-[acyl-carrier protein] → 6-methyl-3-oxo-octanoyl-ACP + acyl carrier protein + CO2  (cytosol)
   Genes: (CCO14_RS06400 or CCO14_RS04855) and CCO14_RS04945

39. 6-methyl-3-oxo-octanoyl-ACPNADP+ oxidoreductase (3OAR6M8), EC 1.1.1.100
   6-methyl-3-oxo-octanoyl-ACP + H+ + NADPH ⇌ 6-methyl-3-hydroxy-octanoyl-ACP + NADP+  (cytosol)
   Genes: CCO14_RS06980 or CCO14_RS03020 or CCO14_RS04925

40. 6-methyl-3-hydroxy-octanoyl-ACP hydro-lyase (3HAD6M8), EC 4.2.1.59
   6-methyl-3-hydroxy-octanoyl-ACP → 6-methyl-trans-oct-2-enoyl-ACP + H2O  (cytosol)

41. 6-methyl-trans-oct-2-enoyl-ACPNAD+ oxidoreductase (A-specific) (EAR6M8x), EC 1.3.1.9
   6-methyl-trans-oct-2-enoyl-ACP + H+ + NADH → 6-methyl-octanoyl-ACP + NAD+  (cytosol)
   Genes: CCO14_RS06070

42. 6-methyl-octanoyl-ACPmalonyl-[acyl-carrier-protein] C-acyltransferase (decarboxylating) (3OAS6M8), EC 2.3.1.41
   6-methyl-octanoyl-ACP + H+ + Malonyl-[acyl-carrier protein] → 8-methyl-3-oxo-decanoyl-ACP + acyl carrier protein + CO2  (cytosol)
   Genes: (CCO14_RS06400 or CCO14_RS04855) and CCO14_RS04945

43. 8-methyl-3-oxo-decanoyl-ACPNADP+ oxidoreductase (3OAR8M10), EC 1.1.1.100
   8-methyl-3-oxo-decanoyl-ACP + H+ + NADPH ⇌ 8-methyl-3-hydroxy-decanoyl-ACP + NADP+  (cytosol)
   Genes: CCO14_RS04925 or CCO14_RS03020 or CCO14_RS06980

44. 8-methyl-3-hydroxy-decanoyl-ACP hydro-lyase (3HAD8M10), EC 4.2.1.59
   8-methyl-3-hydroxy-decanoyl-ACP → 8-methyl-trans-dec-2-enoyl-ACP + H2O  (cytosol)

45. 8-methyl-trans-dec-2-enoyl-ACPNAD+ oxidoreductase (A-specific) (EAR8M10x), EC 1.3.1.9
   8-methyl-trans-dec-2-enoyl-ACP + H+ + NADH → 8-methyl-decanoyl-ACP + NAD+  (cytosol)
   Genes: CCO14_RS06070

46. 8-methyl-decanoyl-ACPmalonyl-[acyl-carrier-protein] C-acyltransferase (decarboxylating) (3OAS8M10), EC 2.3.1.41
   8-methyl-decanoyl-ACP + H+ + Malonyl-[acyl-carrier protein] → 10-methyl-3-oxo-dodecanoyl-ACP + acyl carrier protein + CO2  (cytosol)
   Genes: CCO14_RS04945 and (CCO14_RS06400 or CCO14_RS04855)

47. 10-methyl-3-oxo-dodecanoyl-ACPNADP+ oxidoreductase (3OAR10M12), EC 1.1.1.100
   10-methyl-3-oxo-dodecanoyl-ACP + H+ + NADPH ⇌ 10-methyl-3-hydroxy-dodecanoyl-ACP + NADP+  (cytosol)
   Genes: CCO14_RS04925 or CCO14_RS03020 or CCO14_RS06980

48. 10-methyl-3-hydroxy-dodecanoyl-ACP hydro-lyase (3HAD10M12), EC 4.2.1.59
   10-methyl-3-hydroxy-dodecanoyl-ACP → 10-methyl-trans-dodec-2-enoyl-ACP + H2O  (cytosol)

49. 10-methyl-trans-dodec-2-enoyl-ACPNAD+ oxidoreductase (A-specific) (EAR10M12x), EC 1.3.1.9
   10-methyl-trans-dodec-2-enoyl-ACP + H+ + NADH → 10-methyl-dodecanoyl-ACP + NAD+  (cytosol)
   Genes: CCO14_RS06070

50. 10-methyl-dodecanoyl-ACPmalonyl-[acyl-carrier-protein] C-acyltransferase (decarboxylating) (3OAS10M12), EC 2.3.1.41
   10-methyl-dodecanoyl-ACP + H+ + Malonyl-[acyl-carrier protein] → 12-methyl-3-oxo-tetra-decanoyl-ACP + acyl carrier protein + CO2  (cytosol)
   Genes: CCO14_RS04945 and (CCO14_RS04855 or CCO14_RS06400)

51. 12-methyl-3-oxo-tetra-decanoyl-ACPNADP+ oxidoreductase (3OAR12M14), EC 1.1.1.100
   12-methyl-3-oxo-tetra-decanoyl-ACP + H+ + NADPH ⇌ 12-methyl-3-hydroxy-tetra-decanoyl-ACP + NADP+  (cytosol)
   Genes: CCO14_RS04925 or CCO14_RS03020 or CCO14_RS06980

52. 12-methyl-3-hydroxy-tetra-decanoyl-ACP hydro-lyase (3HAD12M14), EC 4.2.1.59
   12-methyl-3-hydroxy-tetra-decanoyl-ACP → 12-methyl-trans-tetra-dec-2-enoyl-ACP + H2O  (cytosol)

53. 12-methyl-trans-tetra-dec-2-enoyl-ACPNAD+ oxidoreductase (A-specific) (EAR12M14x), EC 1.3.1.9
   12-methyl-trans-tetra-dec-2-enoyl-ACP + H+ + NADH → 12-methyl-tetra-decanoyl-ACP + NAD+  (cytosol)
   Genes: CCO14_RS06070

54. 12-methyl-tetra-decanoyl-ACPmalonyl-[acyl-carrier-protein] C-acyltransferase (decarboxylating) (3OAS12M14), EC 2.3.1.41
   12-methyl-tetra-decanoyl-ACP + H+ + Malonyl-[acyl-carrier protein] → 14-methyl-3-oxo-hexa-decanoyl-ACP + acyl carrier protein + CO2  (cytosol)
   Genes: CCO14_RS04945 and (CCO14_RS04855 or CCO14_RS06400)

55. 14-methyl-3-oxo-hexa-decanoyl-ACPNADP+ oxidoreductase (3OAR14M16), EC 1.1.1.100
   14-methyl-3-oxo-hexa-decanoyl-ACP + H+ + NADPH ⇌ 14-methyl-3-hydroxy-hexa-decanoyl-ACP + NADP+  (cytosol)
   Genes: CCO14_RS04925 or CCO14_RS03020 or CCO14_RS06980

56. 14-methyl-3-hydroxy-hexa-decanoyl-ACP hydro-lyase (3HAD14M16), EC 4.2.1.59
   14-methyl-3-hydroxy-hexa-decanoyl-ACP → 14-methyl-trans-hexa-dec-2-enoyl-ACP + H2O  (cytosol)

57. 14-methyl-trans-hexa-dec-2-enoyl-ACPNAD+ oxidoreductase (A-specific) (EAR14M16x), EC 1.3.1.9
   14-methyl-trans-hexa-dec-2-enoyl-ACP + H+ + NADH → 14-methyl-hexa-decanoyl-ACP + NAD+  (cytosol)
   Genes: CCO14_RS06070

58. 10-methyl-trans-undec-2-enoyl-ACPNAD+ oxidoreductase (A-specific) (EAR10M11x), EC 1.3.1.9
   10-methyl-trans-undec-2-enoyl-ACP + H+ + NADH → 10-methyl-undecanoyl-ACP + NAD+  (cytosol)
   Genes: CCO14_RS06070

59. 10-methyl-undecanoyl-ACPmalonyl-[acyl-carrier-protein] C-acyltransferase (decarboxylating) (3OAS10M11), EC 2.3.1.41
   10-methyl-undecanoyl-ACP + H+ + Malonyl-[acyl-carrier protein] → 12-methyl-3-oxo-tridecanoyl-ACP + acyl carrier protein + CO2  (cytosol)
   Genes: CCO14_RS04945 and (CCO14_RS04855 or CCO14_RS06400)

60. 12-methyl-3-oxo-tridecanoyl-ACPNADP+ oxidoreductase (3OAR12M13), EC 1.1.1.100
   12-methyl-3-oxo-tridecanoyl-ACP + H+ + NADPH ⇌ 12-methyl-3-hydroxy-tridecanoyl-ACP + NADP+  (cytosol)
   Genes: CCO14_RS03020 or CCO14_RS06980 or CCO14_RS04925

61. 12-methyl-trans-tridec-2-enoyl-ACPNAD+ oxidoreductase (A-specific) (EAR12M13x), EC 1.3.1.9
   12-methyl-trans-tridec-2-enoyl-ACP + H+ + NADH → 12-methyl-tridecanoyl-ACP + NAD+  (cytosol)
   Genes: CCO14_RS06070

62. 12-methyl-tridecanoyl-ACPmalonyl-[acyl-carrier-protein] C-acyltransferase (decarboxylating) (3OAS12M13), EC 2.3.1.41
   12-methyl-tridecanoyl-ACP + H+ + Malonyl-[acyl-carrier protein] → 14-methyl-3-oxo-pentadecanoyl-ACP + acyl carrier protein + CO2  (cytosol)
   Genes: (CCO14_RS06400 or CCO14_RS04855) and CCO14_RS04945

63. 14-methyl-3-oxo-pentadecanoyl-ACPNADP+ oxidoreductase (3OAR14M15), EC 1.1.1.100
   14-methyl-3-oxo-pentadecanoyl-ACP + H+ + NADPH ⇌ 14-methyl-3-hydroxy-pentadecanoyl-ACP + NADP+  (cytosol)
   Genes: CCO14_RS04925 or CCO14_RS03020 or CCO14_RS06980

64. 14-methyl-trans-pentadec-2-enoyl-ACPNAD+ oxidoreductase (A-specific) (EAR14M15x), EC 1.3.1.9
   14-methyl-trans-pentadec-2-enoyl-ACP + H+ + NADH → 14-methyl-pentadecanoyl-ACP + NAD+  (cytosol)
   Genes: CCO14_RS06070

65. enoyl-[acyl-carrier-protein] reductase (NADH) (n-C16:0) (EAR160x), EC 1.3.1.9
   H+ + NADH + trans-Hexadec-2-enoyl-[acyl-carrier protein] → NAD+ + Palmitoyl-ACP (n-C16:0ACP)  (cytosol)
   Genes: CCO14_RS06070

66. 3-oxoacyl-[acyl-carrier-protein] synthase (n-C18:0) (3OAS180), EC 2.3.1.41
   H+ + Malonyl-[acyl-carrier protein] + Palmitoyl-ACP (n-C16:0ACP) → 3-Oxooctadecanoyl-[acyl-carrier protein] + acyl carrier protein + CO2  (cytosol)
   Genes: (CCO14_RS06400 or CCO14_RS04855) and CCO14_RS04945

67. 3-oxoacyl-[acyl-carrier-protein] reductase (n-C18:0) (3OAR180), EC 1.1.1.100
   3-Oxooctadecanoyl-[acyl-carrier protein] + H+ + NADPH ⇌ (R)-3-Hydroxyoctadecanoyl-[acyl-carrier protein] + NADP+  (cytosol)
   Genes: CCO14_RS03020 or CCO14_RS06980 or CCO14_RS04925

68. enoyl-[acyl-carrier-protein] reductase (NADH) (n-C18:0) (EAR180x), EC 1.3.1.9
   H+ + NADH + trans-octadec-2-enoyl-[acyl-carrier protein] → NAD+ + Octadecanoyl-ACP (n-C18:0ACP)  (cytosol)
   Genes: CCO14_RS06070

69. 4-methyl-trans-pent-2-enoyl-ACPNAD+ oxidoreductase (A-specific) (EAR4M5x), EC 1.3.1.9
   4-methyl-trans-pent-2-enoyl-ACP + H+ + NADH → 4-methyl-pentanoyl-ACP + NAD+  (cytosol)
   Genes: CCO14_RS06070

70. 4-methyl-pentanoyl-ACPmalonyl-[acyl-carrier-protein] C-acyltransferase (decarboxylating) (3OAS4M5), EC 2.3.1.41
   4-methyl-pentanoyl-ACP + H+ + Malonyl-[acyl-carrier protein] → 6-methyl-3-oxo-heptanoyl-ACP + acyl carrier protein + CO2  (cytosol)
   Genes: CCO14_RS04945 and (CCO14_RS04855 or CCO14_RS06400)

71. 6-methyl-3-oxo-heptanoyl-ACPNADP+ oxidoreductase (3OAR6M7), EC 1.1.1.100
   6-methyl-3-oxo-heptanoyl-ACP + H+ + NADPH ⇌ 6-methyl-3-hydroxy-heptanoyl-ACP + NADP+  (cytosol)
   Genes: CCO14_RS03020 or CCO14_RS06980 or CCO14_RS04925

72. 6-methyl-trans-hept-2-enoyl-ACPNAD+ oxidoreductase (A-specific) (EAR6M7x), EC 1.3.1.9
   6-methyl-trans-hept-2-enoyl-ACP + H+ + NADH → 6-methyl-heptanoyl-ACP + NAD+  (cytosol)
   Genes: CCO14_RS06070

73. 6-methyl-heptanoyl-ACPmalonyl-[acyl-carrier-protein] C-acyltransferase (decarboxylating) (3OAS6M7), EC 2.3.1.41
   6-methyl-heptanoyl-ACP + H+ + Malonyl-[acyl-carrier protein] → 8-methyl-3-oxo-nonanoyl-ACP + acyl carrier protein + CO2  (cytosol)
   Genes: CCO14_RS04945 and (CCO14_RS06400 or CCO14_RS04855)

74. 8-methyl-3-oxo-nonanoyl-ACPNADP+ oxidoreductase (3OAR8M9), EC 1.1.1.100
   8-methyl-3-oxo-nonanoyl-ACP + H+ + NADPH ⇌ 8-methyl-3-hydroxy-nonanoyl-ACP + NADP+  (cytosol)
   Genes: CCO14_RS04925 or CCO14_RS06980 or CCO14_RS03020

75. 8-methyl-trans-non-2-enoyl-ACPNAD+ oxidoreductase (A-specific) (EAR8M9x), EC 1.3.1.9
   8-methyl-trans-non-2-enoyl-ACP + H+ + NADH → 8-methyl-nonanoyl-ACP + NAD+  (cytosol)
   Genes: CCO14_RS06070

76. 8-methyl-nonanoyl-ACPmalonyl-[acyl-carrier-protein] C-acyltransferase (decarboxylating) (3OAS8M9), EC 2.3.1.41
   8-methyl-nonanoyl-ACP + H+ + Malonyl-[acyl-carrier protein] → 10-methyl-3-oxo-undecanoyl-ACP + acyl carrier protein + CO2  (cytosol)
   Genes: CCO14_RS04945 and (CCO14_RS04855 or CCO14_RS06400)

77. 10-methyl-3-oxo-undecanoyl-ACPNADP+ oxidoreductase (3OAR10M11), EC 1.1.1.100
   10-methyl-3-oxo-undecanoyl-ACP + H+ + NADPH ⇌ 10-methyl-3-hydroxy-undecanoyl-ACP + NADP+  (cytosol)
   Genes: CCO14_RS03020 or CCO14_RS06980 or CCO14_RS04925

78. Fatty-Acid- Coenzyme A Ligase (Tetradecanoate) (FACOAL140i), EC 6.2.1.3
   ATP + CoA + tetradecanoate (n-C14:0) → AMP + Diphosphate + Tetradecanoyl-CoA (n-C14:0CoA)  (cytosol)

79. 3-hydroxyacyl-CoA dehydrogenase (acetoacetyl-CoA) (HACD1), EC 1.1.1.35
   Acetoacetyl-CoA + H+ + NADH ⇌ (S)-3-hydroxybutanoyl-CoA(4-) + NAD+  (cytosol)
   Genes: (WP_002792712.1 and unknown gene) or WP_002792712.1

80. 3-hydroxyacyl-CoA dehydrogenase (3-oxohexanoyl-CoA) (HACD2), EC 1.1.1.35
   3-Oxohexanoyl-CoA + H+ + NADH ⇌ (S)-3-Hydroxyhexanoyl-CoA + NAD+  (cytosol)
   Genes: (unknown gene and WP_002792712.1) or WP_002792712.1

81. 3-hydroxyacyl-CoA dehydrogenase (3-oxooctanoyl-CoA) (HACD3), EC 1.1.1.35
   3-Oxooctanoyl-CoA + H+ + NADH ⇌ (S)-3-Hydroxyoctanoyl-CoA + NAD+  (cytosol)
   Genes: (WP_002792712.1 and unknown gene) or WP_002792712.1

82. 3-hydroxyacyl-CoA dehydrogenase (3-oxodecanoyl-CoA) (HACD4), EC 1.1.1.35
   3-Oxodecanoyl-CoA + H+ + NADH ⇌ (S)-3-Hydroxydecanoyl-CoA + NAD+  (cytosol)
   Genes: (WP_002792712.1 and unknown gene) or WP_002792712.1

83. 3-hydroxyacyl-CoA dehydrogenase (3-oxododecanoyl-CoA) (HACD5), EC 1.1.1.35
   3-Oxododecanoyl-CoA + H+ + NADH ⇌ (S)-3-Hydroxydodecanoyl-CoA + NAD+  (cytosol)
   Genes: (unknown gene and WP_002792712.1) or WP_002792712.1

84. 3-hydroxyacyl-CoA dehydrogenase (3-oxotetradecanoyl-CoA) (HACD6), EC 1.1.1.35
   3-Oxotetradecanoyl-CoA + H+ + NADH ⇌ (S)-3-Hydroxytetradecanoyl-CoA + NAD+  (cytosol)
   Genes: (WP_002792712.1 and unknown gene) or WP_002792712.1

85. 3-hydroxyacyl-CoA dehydrogenase (3-oxohexadecanoyl-CoA) (HACD7), EC 1.1.1.35
   3-oxopalmitoyl-CoA(4-) + H+ + NADH ⇌ (S)-3-Hydroxyhexadecanoyl-CoA + NAD+  (cytosol)
   Genes: (WP_002792712.1 and unknown gene) or WP_002792712.1

86. 3-hydroxyacyl-CoA dehydrogenase (2-Methylacetoacetyl-CoA) (HACD9), EC 1.1.1.35
   (2S,3S)-3-hydroxy-2-methylbutanoyl-CoA(4-) + NAD+ ⇌ 2-methylacetoacetyl-CoA(4-) + H+ + NADH  (cytosol)
   Genes: (unknown gene and WP_002792712.1) or WP_002792712.1

87. 3-hydroxyadipyl-CoA dehydrogenase (NADH) (HADPCOADH3), EC 1.1.1.35
   (3S)-3-Hydroxyadipyl-CoA + NAD+ → H+ + NADH + 3-Oxoadipyl-CoA  (cytosol)
   Genes: (WP_002792712.1 and unknown gene) or WP_002792712.1

88. beta-ketoacyl-ACP synthase (KAS14), EC 2.3.1.41
   Acetyl-ACP + H+ + Malonyl-[acyl-carrier protein] → acyl carrier protein + Acetoacetyl-ACP + CO2  (cytosol)
   Genes: (CCO14_RS06400 or CCO14_RS04855) and CCO14_RS04945

89. 3-oxoacyl-[acyl-carrier-protein] reductase (n-C4:0) (3OAR40), EC 1.1.1.100
   Acetoacetyl-ACP + H+ + NADPH ⇌ (3R)-3-Hydroxyacyl-[acyl-carrier protein] + NADP+  (cytosol)
   Genes: (CCO14_RS06980 or CCO14_RS03020 or CCO14_RS04925) or WP_002778432.1

90. 3-hydroxyacyl-[acyl-carrier-protein] dehydratase (n-C4:0) (3HAD40), EC 4.2.1.59
   (3R)-3-Hydroxyacyl-[acyl-carrier protein] → But-2-enoyl-[acyl-carrier protein] + H2O  (cytosol)

91. enoyl-[acyl-carrier-protein] reductase (NADH) (n-C4:0) (EAR40x), EC 1.3.1.9
   But-2-enoyl-[acyl-carrier protein] + H+ + NADH → Butyryl-ACP (n-C4:0ACP) + NAD+  (cytosol)
   Genes: CCO14_RS06070

92. 3-oxoacyl-[acyl-carrier-protein] synthase (n-C6:0) (3OAS60), EC 2.3.1.41
   Butyryl-ACP (n-C4:0ACP) + H+ + Malonyl-[acyl-carrier protein] → 3-Oxohexanoyl-[acyl-carrier protein] + acyl carrier protein + CO2  (cytosol)
   Genes: (CCO14_RS04855 or CCO14_RS06400) and CCO14_RS04945

93. 3-oxoacyl-[acyl-carrier-protein] reductase (n-C6:0) (3OAR60), EC 1.1.1.100
   3-Oxohexanoyl-[acyl-carrier protein] + H+ + NADPH ⇌ (R)-3-Hydroxyhexanoyl-[acyl-carrier protein] + NADP+  (cytosol)
   Genes: (CCO14_RS06980 or CCO14_RS03020 or CCO14_RS04925) or WP_002778432.1

94. 3-hydroxyacyl-[acyl-carrier-protein] dehydratase (n-C6:0) (3HAD60), EC 4.2.1.59
   (R)-3-Hydroxyhexanoyl-[acyl-carrier protein] → H2O + trans-Hex-2-enoyl-[acyl-carrier protein]  (cytosol)

95. enoyl-[acyl-carrier-protein] reductase (NADH) (n-C6:0) (EAR60x), EC 1.3.1.9
   H+ + NADH + trans-Hex-2-enoyl-[acyl-carrier protein] → Hexanoyl-ACP (n-C6:0ACP) + NAD+  (cytosol)
   Genes: CCO14_RS06070

96. 3-oxoacyl-[acyl-carrier-protein] synthase (n-C8:0) (3OAS80), EC 2.3.1.41
   H+ + Hexanoyl-ACP (n-C6:0ACP) + Malonyl-[acyl-carrier protein] → 3-Oxooctanoyl-[acyl-carrier protein] + acyl carrier protein + CO2  (cytosol)
   Genes: CCO14_RS04945 and (CCO14_RS04855 or CCO14_RS06400)

97. 3-oxoacyl-[acyl-carrier-protein] reductase (n-C8:0) (3OAR80), EC 1.1.1.100
   3-Oxooctanoyl-[acyl-carrier protein] + H+ + NADPH ⇌ (R)-3-Hydroxyoctanoyl-[acyl-carrier protein] + NADP+  (cytosol)
   Genes: (CCO14_RS04925 or CCO14_RS03020 or CCO14_RS06980) or WP_002778432.1

98. 3-hydroxyacyl-[acyl-carrier-protein] dehydratase (n-C8:0) (3HAD80), EC 4.2.1.59
   (R)-3-Hydroxyoctanoyl-[acyl-carrier protein] → H2O + trans-Oct-2-enoyl-[acyl-carrier protein]  (cytosol)

99. enoyl-[acyl-carrier-protein] reductase (NADH) (n-C8:0) (EAR80x), EC 1.3.1.9
   H+ + NADH + trans-Oct-2-enoyl-[acyl-carrier protein] → NAD+ + Octanoyl-ACP (n-C8:0ACP)  (cytosol)
   Genes: CCO14_RS06070

100. 3-oxoacyl-[acyl-carrier-protein] synthase (n-C10:0) (3OAS100), EC 2.3.1.41
   H+ + Malonyl-[acyl-carrier protein] + Octanoyl-ACP (n-C8:0ACP) → 3-Oxodecanoyl-[acyl-carrier protein] + acyl carrier protein + CO2  (cytosol)
   Genes: (CCO14_RS04855 or CCO14_RS06400) and CCO14_RS04945

101. 3-oxoacyl-[acyl-carrier-protein] reductase (n-C10:0) (3OAR100), EC 1.1.1.100
   3-Oxodecanoyl-[acyl-carrier protein] + H+ + NADPH ⇌ (R)-3-Hydroxydecanoyl-[acyl-carrier protein] + NADP+  (cytosol)
   Genes: (CCO14_RS06980 or CCO14_RS03020 or CCO14_RS04925) or WP_002778432.1

102. 3-hydroxyacyl-[acyl-carrier-protein] dehydratase (n-C10:0) (3HAD100), EC 4.2.1.59
   (R)-3-Hydroxydecanoyl-[acyl-carrier protein] → H2O + trans-Dec-2-enoyl-[acyl-carrier protein]  (cytosol)

103. enoyl-[acyl-carrier-protein] reductase (NADH) (n-C10:0) (EAR100x), EC 1.3.1.9
   H+ + NADH + trans-Dec-2-enoyl-[acyl-carrier protein] → Decanoyl-ACP (n-C10:0ACP) + NAD+  (cytosol)
   Genes: CCO14_RS06070

104. 3-oxoacyl-[acyl-carrier-protein] synthase (n-C12:0) (3OAS120), EC 2.3.1.41
   Decanoyl-ACP (n-C10:0ACP) + H+ + Malonyl-[acyl-carrier protein] → 3-Oxododecanoyl-[acyl-carrier protein] + acyl carrier protein + CO2  (cytosol)
   Genes: (CCO14_RS06400 or CCO14_RS04855) and CCO14_RS04945

105. 3-oxoacyl-[acyl-carrier-protein] reductase (n-C12:0) (3OAR120), EC 1.1.1.100
   3-Oxododecanoyl-[acyl-carrier protein] + H+ + NADPH ⇌ (R)-3-Hydroxydodecanoyl-[acyl-carrier protein] + NADP+  (cytosol)
   Genes: (CCO14_RS03020 or CCO14_RS06980 or CCO14_RS04925) or WP_002778432.1

106. 3-hydroxyacyl-[acyl-carrier-protein] dehydratase (n-C12:0) (3HAD120), EC 4.2.1.59
   (R)-3-Hydroxydodecanoyl-[acyl-carrier protein] → H2O + trans-Dodec-2-enoyl-[acyl-carrier protein]  (cytosol)

107. enoyl-[acyl-carrier-protein] reductase (NADH) (n-C12:0) (EAR120x), EC 1.3.1.9
   H+ + NADH + trans-Dodec-2-enoyl-[acyl-carrier protein] → Dodecanoyl-ACP (n-C12:0ACP) + NAD+  (cytosol)
   Genes: CCO14_RS06070

108. Fatty acid biosynthesis (n-C18:0) (C180SN)
   Acetoacetyl-ACP + 23 H+ + 7 Malonyl-[acyl-carrier protein] + 16 NADPH → 7 acyl carrier protein + 7 CO2 + 8 H2O + 16 NADP+ + Octadecanoyl-ACP (n-C18:0ACP)  (cytosol)

109. Fatty Acid Synthase Polyunsaturated Fatty Acid Biosynthesis (r1314), EC 2.3.1.85
   3-Oxostearoyl-ACP + H+ + NADPH → 3-Hydroxystearoyl-ACP + NADP+  (cytosol)
   Genes: WP_002778432.1